Path2Models BMID000000142186: Glycine, serine and threonine metabolism
Organism: Geobacillus sp. GHH01
24 reactions and 31 genes.
The model assigns no subsystems; reactions are grouped by the KEGG pathway of their KEGG reaction, so a group may be only a fragment of its pathway. Arrows are two-way because the pipeline did not curate directions.

1. ATP:L-aspartate 4-phosphotransferase (MNXR861_i), EC 2.7.2.4
   ATP + L-aspartate(1-) <-> 4-phosphonato-L-aspartic acid(2-) + ADP  (intracellular)
   Genes: GHH_c12010 or GHH_c32750

2. L-Aspartate-4-semialdehyde:NADP+ oxidoreductase (phosphorylating) (MNXR832_i), EC 1.2.1.11
   H(+) + 4-phosphonato-L-aspartic acid(2-) + NADPH <-> L-aspartate 4-semialdehyde + NADP(+) + phosphate  (intracellular)
   Genes: GHH_c12000

3. L-Homoserine:NAD+ oxidoreductase (MNXR3044_i), EC 1.1.1.3
   H(+) + NADH(2-) + L-aspartate 4-semialdehyde <-> L-homoserine zwitterion + NAD(+)  (intracellular)
   Genes: GHH_c30420

4. ATP:L-homoserine O-phosphotransferase (MNXR3047_i), EC 2.7.1.39
   H(+) + O-phosphonato-L-homoserine(2-) + ADP <-> ATP + L-homoserine zwitterion  (intracellular)
   Genes: GHH_c30400

5. L-homoserine:NADP+ oxidoreductase (MNXR3045_i), EC 1.1.1.3
   H(+) + L-aspartate 4-semialdehyde + NADPH <-> L-homoserine zwitterion + NADP(+)  (intracellular)
   Genes: GHH_c30420

6. 3-Phospho-D-glycerate:NAD+ 2-oxidoreductase (MNXR4184_i), EC 1.1.1.95
   H(+) + NADH(2-) + 3-phospho-hydroxypyruvate <-> 3-phospho-D-glycerate + NAD(+)  (intracellular)
   Genes: GHH_c23380

7. 2-Phospho-D-glycerate 2,3-phosphomutase (MNXR4195_i), EC 5.4.2.1, 5.4.2.4
   3-phospho-D-glycerate <-> 2-phospho-D-glycerate  (intracellular)
   Genes: GHH_c14590 or GHH_c31260

8. ATP:(R)-glycerate 3-phosphotransferase (MNXR2756_i), EC 2.7.1.31
   H(+) + 3-phospho-D-glycerate + ADP <-> D-glycerate + ATP  (intracellular)
   Genes: GHH_c35550

9. dihydrolipoylprotein:NAD+ oxidoreductase (MNXR2572_i), EC 1.8.1.4
   H(+) + NADH(2-) + lipoylprotein <-> dihydrolipoylprotein + NAD(+)  (intracellular)
   Genes: GHH_c10000 or GHH_c24520

10. S-aminomethyldihydrolipoylprotein:(6S)-tetrahydrofolate aminomethyltransferase (ammonia-forming) (MNXR55550_i), EC 2.1.2.10
   NH4(+) + dihydrolipoylprotein + (6R)-5,10-methylenetetrahydrofolate <-> (6S)-5,6,7,8-tetrahydrofolate + S(8)-aminomethyldihydrolipoylprotein  (intracellular)
   Genes: GHH_c25020 or GHH_c34630

11. glycine:lipoylprotein oxidoreductase (decarboxylating and acceptor-aminomethylating) (MNXR55549_i), EC 1.4.4.2
   CO(2) + S(8)-aminomethyldihydrolipoylprotein <-> glycine + lipoylprotein  (intracellular)
   Genes: GHH_c25000 or GHH_c25010

12. sarcosine:oxygen oxidoreductase (demethylating) (MNXR4772_i), EC 1.5.3.1
   H2O + sarcosine + dioxygen <-> hydrogen peroxide + glycine + formaldehyde  (intracellular)
   Genes: GHH_c33560

13. sarcosine:electron-transfer flavoprotein oxidoreductase (demethylating) (MNXR59169_i), EC 1.5.8.3
   H2O + Electron-transferring flavoprotein + sarcosine <-> a reduced electron-transfer flavoprotein + glycine + formaldehyde  (intracellular)
   Genes: GHH_c33560

14. 5,10-Methylenetetrahydrofolate:glycine hydroxymethyltransferase (MNXR2619_i), EC 2.1.2.1
   (6R)-5,10-methylenetetrahydrofolate + H2O + glycine <-> L-serine + (6S)-5,6,7,8-tetrahydrofolate  (intracellular)
   Genes: GHH_c34630 or GHH_c25020

15. L-serine ammonia-lyase (MNXR4812_i), EC 4.2.1.13, 4.3.1.15, 4.3.1.17, 4.3.1.19
   NH4(+) + pyruvate <-> L-serine  (intracellular)
   Genes: GHH_c11090 or GHH_c11100 or GHH_c16080 or GHH_c18160

16. CDP-diacylglycerol:L-serine 3-phosphatidyltransferase (MNXR58187_i), EC 2.7.8.8
   H(+) + CMP + 3-sn-phosphatidyl-L-serine <-> a CDP-diacylglycerol + L-serine  (intracellular)
   Genes: GHH_c26040

17. L-serine hydro-lyase [adding 1-C-(indol-3-yl)glycerol 3-phosphate; L-tryptophan and glyceraldehyde-3-phosphate-forming] (MNXR5139_i), EC 4.2.1.20
   H2O + D-glyceraldehyde 3-phosphate + L-tryptophan zwitterion <-> L-serine + (1S,2R)-1-C-(indol-3-yl)glycerol 3-phosphate(2-)  (intracellular)
   Genes: GHH_c21460 or GHH_c22880 or GHH_c22890

18. L-Serine:glyoxylate aminotransferase (MNXR5465_i), EC 2.6.1.45
   L-serine + glyoxylate <-> glycine + 3-hydroxypyruvate  (intracellular)
   Genes: GHH_c34630

19. 3-Phosphoserine:2-oxoglutarate aminotransferase (MNXR32268_i), EC 2.6.1.52
   2-oxoglutarate + O-phospho-L-serine <-> 3-phospho-hydroxypyruvate + L-glutamate  (intracellular)
   Genes: GHH_c06010

20. L-threonine ammonia-lyase (2-oxobutanoate-forming) (MNXR5058_i), EC 4.3.1.19
   NH4(+) + 2-oxobutanoate <-> L-threonine zwitterion  (intracellular)
   Genes: GHH_c16080 or GHH_c18160

21. O-phospho-L-homoserine phosphate-lyase (adding water;L-threonine-forming) (MNXR5064_i), EC 4.2.3.1, 4.2.99.2
   O-phosphonato-L-homoserine(2-) + H2O <-> L-threonine zwitterion + phosphate  (intracellular)
   Genes: GHH_c18050 or GHH_c30410

22. D-serine ammonia-lyase (MNXR4811_i), EC 4.3.1.18
   NH4(+) + pyruvate <-> D-serine zwitterion  (intracellular)
   Genes: GHH_c19860

23. aminoacetone:oxygen oxidoreductase(deaminating) (MNXR314_i), EC 1.4.3.21, 1.4.3.4
   NH4(+) + hydrogen peroxide + methylglyoxal <-> ammonioacetone + H2O + dioxygen  (intracellular)
   Genes: GHH_c03180

24. Trimethylaminoacetate:L-homosysteine S-methyltransferase (MNXR949_i), EC 2.1.1.5
   homocysteine zwitterion + betaine <-> N,N-dimethylglycine zwitterion + L-methionine zwitterion  (intracellular)
   Genes: GHH_c06650 or GHH_c06660

Genes: GHH_c14590, GHH_c31260, GHH_c35550, GHH_c23380, GHH_c12010, GHH_c32750, GHH_c06010, GHH_c33560, GHH_c34630, GHH_c25020, GHH_c16080, GHH_c18160, GHH_c18050, GHH_c30410, GHH_c12000, GHH_c11090, GHH_c11100, GHH_c30400, GHH_c25000, GHH_c25010, GHH_c30420, GHH_c19860, GHH_c03180, GHH_c10000, GHH_c24520, GHH_c26040, GHH_c21460, GHH_c22880, GHH_c22890, GHH_c06650, GHH_c06660